Pentose and glucuronate interconversions in Yarrowia lipolytica
Subsystem of Genome-scale model of Yarrowia lipolytica W29 (yhong075-sketch/iyali26_gem), a genome-scale metabolic model of Yarrowia lipolytica. It holds 14 reactions and 17 genes.

reaction | equation | compartment | EC | gene rule | PMID
R254: D-arabinose 1-dehydrogenase (NAD) | NAD + D-arabinose -> NADH + D-arabinono-1,4-lactone | cytoplasm | 1.1.1.116 | YALI1_F38466g [YALI1F38466g] | -
R253: D-arabinono-1,4-lactone oxidase | oxygen + D-arabinono-1,4-lactone <-> hydrogen peroxide + dehydro-D-arabinono-1,4-lactone + H+_p+1 | cytoplasm | 1.1.3.37 | COBRAProtein265 [YALI1A22228g] | -
R150: arabinose reductase | H+_p+1 + NADPH + L-arabinose -> NADP(+)_C21H28N7O17P3 + L-arabinitol | cytoplasm | 1.1.1.21, 1.1.1.- | YALI1_D09870g [YALI1D09870g] | -
R255: D-arabinose 1-dehydrogenase (NADP) | NADP(+)_C21H28N7O17P3 + D-arabinose -> H+_p+1 + NADPH + D-arabinono-1,4-lactone | cytoplasm | 1.1.1.117 | YALI1_A21000g [YALI1A21000g] or COBRAProtein124 [YALI1A15863g] or YALI1_B09211g [YALI1B09211g] or YALI1_B28394g [YALI1B28394g] or YALI1_C12619g [YALI1C12619g] or YALI1_C18771g [YALI1C18771g] or YALI1_D05111g [YALI1D05111g] or YALI1_E22041g [YALI1E22041g] or YALI1_F10224g [YALI1F10224g] | -
R802: xylose reductase | H+_p+1 + NADPH + D-xylose -> NADP(+)_C21H28N7O17P3 + xylitol | cytoplasm | 1.1.1.21, 1.1.1.307, 1.1.1.431 | YALI1_D09870g [YALI1D09870g] | -
R801: xylitol dehydrogenase (D-xyulose-forming) | NAD + xylitol -> NADH + D-xylulose | cytoplasm | 1.1.1.9, 1.1.1.14 | COBRAProtein140 [YALI1E15452g] | -
R803: xylulokinase | ATP + D-xylulose -> ADP + D-xylulose 5-phosphate | cytoplasm | 2.7.1.17 | YALI1_F14583g [YALI1F14583g] | -
R1964: arabinitol dehydrogenase | NADH + D-xylulose <-> NAD + D-arabinitol | cytoplasm | 1.1.1.11 | YALI1_F03452g [YALI1F03452g] or YALI1_E06616g [YALI1E06616g] | -
R2190: D-arabinitol:NAD+ 2-oxidoreductase | NAD + D-arabinitol <-> NADH + D-ribulose | cytoplasm | 1.1.1.250 | YALI1_F03452g [YALI1F03452g] | -
R1910: UDP-glucose:NAD+ 6-oxidoreductase | UDP-D-glucose + H2O + 2 NAD <-> 3 H+_p+1 + 2 NADH + UDP-D-glucuronate | cytoplasm | 1.1.1.22 | YALI1_D02781g [YALI1D02781g] | -
R1962: erythrose reductase | H+_p+1 + NADH + erythrose <-> NAD + erythritol | cytoplasm | 1.1.1.21 | - | -
R2042: D-arabinose-5-phosphate aldose-ketose-isomerase | D-ribulose 5-phosphate <-> D-Arabinose 5-phosphate + 2 H+_p+1 | cytoplasm | 5.3.1.13 | - | -
R1961: erythrose kinase | D-erythrose 4-phosphate + ADP <-> ATP + erythrose | cytoplasm | - | - | -
R2041: ATP:D-arabinose 5-phosphotransferase | ATP + D-arabinose -> ADP + D-Arabinose 5-phosphate + 2 H+_p+1 | cytoplasm | 2.7.1.54 | - | -

Genes: YALI1_D09870g, COBRAProtein265, YALI1_F38466g, YALI1_A21000g, COBRAProtein124, YALI1_B09211g, YALI1_B28394g, YALI1_C12619g, YALI1_C18771g, YALI1_D05111g, YALI1_E22041g, YALI1_F10224g, COBRAProtein140, YALI1_F14583g, YALI1_D02781g, YALI1_F03452g, YALI1_E06616g